Path2Models BMID000000140629: Aflatoxin biosynthesis
Organism: Nitrosomonas sp. (strain Is79A3)
1 reaction and 4 genes.
The model assigns no subsystems; reactions are grouped by the KEGG pathway of their KEGG reaction, so a group may be only a fragment of its pathway. Arrows are two-way because the pipeline did not curate directions.

- H(+) + malonyl-CoA(5-) + ADP + phosphate ⇌ acetyl-CoA(4-) + ATP + bicarbonate in the intracellular. Acetyl-CoA:carbon-dioxide ligase (ADP-forming) (EC 6.4.1.2), encoded by Nit79A3_0599 or Nit79A3_2468 or Nit79A3_2735 or Nit79A3_2736.